Cardiolipin Biosynthesis CL(a-13:0/i-16:0/i-20:0/a-17:0) (SMP0046799, PW047705)

Organism: Homo sapiens
Category: Disease

Summary
Cardiolipin (CL) is an important component of the inner mitochondrial membrane where it constitutes about 20% of the total lipid composition. It is essential for the optimal function of numerous enzymes that are involved in mitochondrial energy metabolism. (Wikipedia) Cardiolipin biosynthesis occurs mainly in the mitochondria, but there also exists an alternative synthesis route for CDP-diacylglycerol that takes place in the endoplasmic reticulum. This second route may supplement this pathway. All membrane-localized enzymes are coloured dark green in the image. First, dihydroxyacetone phosphate (or glycerone phosphate) from glycolysis is used by the cytosolic enzyme glycerol-3-phosphate dehydrogenase [NAD(+)] to synthesize sn-glycerol 3-phosphate. Second, the mitochondrial outer membrane enzyme glycerol-3-phosphate acyltransferase esterifies an acyl-group to the sn-1 position of sn-glycerol 3-phosphate to form 1-acyl-sn-glycerol 3-phosphate (lysophosphatidic acid or LPA). Third, the enzyme 1-acyl-sn-glycerol-3-phosphate acyltransferase converts LPA into phosphatidic acid (PA or 1,2-diacyl-sn-glycerol 3-phosphate) by esterifying an acyl-group to the sn-2 position of the glycerol backbone. PA is then transferred to the inner mitochondrial membrane to continue cardiolipin synthesis. Fourth, magnesium-dependent phosphatidate cytidylyltransferase catalyzes the conversion of PA into CDP-diacylglycerol. Fifth, CDP-diacylglycerol--glycerol-3-phosphate 3-phosphatidyltransferase synthesizes phosphatidylglycerophosphate (PGP). Sixth, phosphatidylglycerophosphatase and protein-tyrosine phosphatase dephosphorylates PGP to form phosphatidylglycerol (PG). Last, cardiolipin synthase catalyzes the synthesis of cardiolipin by transferring a phosphatidyl group from a second CDP-diacylglycerol to PG. It requires a divalent metal cation cofactor. Newly synthesized cardiolipins undergo remodeling, a process carried out by the enzyme tafazzin. A mutated tafazzin gene disrupts this post-synthetic remodeling and causes Barth syndrome (BTHS), an X-linked human disease (PMID: 16973164). BTHS patients seem to lack acyl specificity and consequently, many potential cardiolipin species can exist (PMID: 16226238).

Reactions
1. NADH + Dihydroxyacetone phosphate + Hydrogen Ion => NAD + Glycerol 3-phosphate; catalyst: Glycerol-3-phosphate dehydrogenase [NAD(+)], cytoplasmic (GPD1)
2. Anteisotridecanoyl-CoA + Glycerol 3-phosphate => Coenzyme A + LPA(a-13:0/0:0); catalyst: Glycerol-3-phosphate acyltransferase 1, mitochondrial (GPAM)
3. Isohexadecanoyl-CoA + LPA(a-13:0/0:0) => Coenzyme A + PA(a-13:0/i-16:0); catalyst: 1-acyl-sn-glycerol-3-phosphate acyltransferase epsilon (AGPAT5)
4. Cytidine triphosphate + PA(a-13:0/i-16:0) => CDP-DG(a-13:0/i-16:0) + Pyrophosphate; catalyst: Phosphatidate cytidylyltransferase 2 (CDS2); EC 2.7.7.41
5. CDP-DG(a-13:0/i-16:0) + Glycerol 3-phosphate => Cytidine monophosphate + PGP(a-13:0/i-16:0); catalyst: CDP-diacylglycerol--glycerol-3-phosphate 3-phosphatidyltransferase, mitochondrial (PGS1); EC 2.7.8.5
6. Water + PGP(a-13:0/i-16:0) => Phosphate + PG(a-13:0/i-16:0); catalyst: Phosphatidylglycerophosphatase and protein-tyrosine phosphatase 1 (PTPMT1)
7. CDP-DG(i-20:0/a-17:0) + PG(a-13:0/i-16:0) => Cytidine monophosphate + CL(a-13:0/i-16:0/i-20:0/a-17:0); catalyst: Cardiolipin synthase (CRLS1)

Linked pathways
Glycolysis via Dihydroxyacetone phosphate

Proteins
Phosphatidate cytidylyltransferase 2 (CDS2, O95674); Cardiolipin synthase (CRLS1, Q9UJA2); CDP-diacylglycerol--glycerol-3-phosphate 3-phosphatidyltransferase, mitochondrial (PGS1, Q32NB8); Glycerol-3-phosphate acyltransferase 1, mitochondrial (GPAM, Q9HCL2); Glycerol-3-phosphate dehydrogenase [NAD(+)], cytoplasmic (GPD1, P21695); Phosphatidylglycerophosphatase and protein-tyrosine phosphatase 1 (PTPMT1, Q8WUK0); 1-acyl-sn-glycerol-3-phosphate acyltransferase epsilon (AGPAT5, Q9NUQ2)

Metabolites
Anteisotridecanoyl-CoA; CDP-DG(a-13:0/i-16:0); CDP-DG(i-20:0/a-17:0); CL(a-13:0/i-16:0/i-20:0/a-17:0); Coenzyme A; Cytidine monophosphate; Cytidine triphosphate; Dihydroxyacetone phosphate; Glycerol 3-phosphate; Hydrogen Ion; Isohexadecanoyl-CoA; LPA(a-13:0/0:0); NAD; NADH; PA(a-13:0/i-16:0); PG(a-13:0/i-16:0); PGP(a-13:0/i-16:0); Phosphate; Pyrophosphate; Water

References
PMID 16678169, PMID 21173190, PMID 22409430, PMID 18238778, PMID 16460752, PMID 24549054, PMID 7772607, PMID 14702039, PMID 17974005